One subsystem of Lactobacillus sp. HMSC08B12 (Tjmoutinho/Lactobacillus), a genome-scale metabolic model of Lactobacillus sp. HMSC08B12: 16 reactions and 2 genes.
The model file names no subsystems; reactions are grouped by the subsystem or pathway that their identifiers have in BiGG, VMH, KEGG or MetaCyc, so a group may be only a fragment of its pathway.

1. cobyrinate:L-glutamine amido-ligase (ADP-forming), EC 6.3.5.11
   2 H2O + 2 ATP + 2 L-Glutamine + Cobyrinate ⇌ 2 ADP + 2 Phosphate + 2 L-Glutamate + 2 H+ + Cob(II)yrinate diamide  (cytosol)
   Genes: 1581136_._3_._peg_._1910

2. L-Glutamate:tRNA(Glu) ligase (AMP-forming), EC 6.1.1.17, 6.1.1.24
   ATP + L-Glutamate + tRNA-Glu → PPi + AMP + H+ + L-Glutamyl-tRNA-Glu  (cytosol)
   Genes: 1581136_._3_._peg_._1821

3. ATP:cobinamide Cobeta-adenosyltransferase, EC 2.5.1.17
   ATP + H+ + Cobinamide → Triphosphate + Adenosyl cobinamide  (cytosol)

4. Adenosyl cobinamide kinase, EC 2.7.1.156
   ATP + Adenosyl cobinamide → ADP + H+ + Adenosyl cobinamide phosphate  (cytosol)

5. Adenosyl cobinamide phosphate guanyltransferase, EC 2.7.7.62
   GTP + Adenosyl cobinamide phosphate → PPi + H+ + Adenosylcobinamide-GDP  (cytosol)

6. Adenosylcobalamin 5'-phosphate synthase, EC 2.7.8.26
   alpha-Ribazole + Adenosylcobinamide-GDP → H+ + GMP + Calomide  (cytosol)

7. Nicotinate-nucleotide:dimethylbenzimidazole phospho-D-ribosyltransferase, EC 2.4.2.21
   Nicotinate ribonucleotide + Dimethylbenzimidazole → H+ + Niacin + alpha-Ribazole 5'-phosphate  (cytosol)

8. alpha-ribazole 5-phosphate phosphatase, EC 3.1.3.73
   H2O + alpha-Ribazole 5'-phosphate → Phosphate + alpha-Ribazole  (cytosol)

9. protoheme ferro-lyase (protoporphyrin-forming), EC 4.99.1.1
   Heme + 2 H+ → Protoporphyrin + Fe2+  (cytosol)

10. Protoporphyrinogen-IX:oxygen oxidoreductase, EC 1.3.3.4
   6 H2O + 2 Protoporphyrin → 3 O2 + 2 ProtoporphyrinogenIX  (cytosol)

11. Coproporphyrinogen:oxygen oxidoreductase(decarboxylating), EC 1.3.3.3
   2 H2O + 2 CO2 + ProtoporphyrinogenIX → O2 + 2 H+ + CoproporphyrinogenIII  (cytosol)

12. Uroporphyrinogen-III carboxy-lyase, EC 4.1.1.37
   4 CO2 + CoproporphyrinogenIII → 4 H+ + UroporphyrinogenIII  (cytosol)

13. S-Adenosyl-L-methionine:uroporphyrin-III C-methyltransferase, EC 2.1.1.107
   2 S-Adenosyl-L-methionine + UroporphyrinogenIII → 2 S-Adenosyl-homocysteine + H+ + Precorrin 2  (cytosol)

14. S-Adenosyl-L-methionine:uroporphyrin-III C-methyltransferase, EC 1.3.1.76
   NAD + Precorrin 2 → NADH + 2 H+ + Sirohydrochlorin  (cytosol)

15. S-Adenosyl-L-methionine:uroporphyrin-III C-methyltransferase, EC 4.99.1.4
   Sirohydrochlorin + Fe2+ → 2 H+ + Siroheme  (cytosol)

16. Fe(II):oxygen oxidoreductase, EC 1.16.3.1
   2 H2O + 4 fe3 → O2 + 4 H+ + 4 Fe2+  (cytosol)

Subsystem: Porphyrin and chlorophyll metabolism